One subsystem of Model Exported from COBRA Toolbox (emilpaulitz/PCM), a genome-scale metabolic model of an organism or community that the file does not name: 5 reactions and 1 gene.

- alpha-Ketoglutarate, 2-Oxoglutarate + L-Valine → Glutamate + 3-Methyl-2-oxobutanoate in the chloroplast. L-Valine:2-oxoglutarate aminotransferase (EC 2.6.1.42), encoded by ATCol_0_3G43990.
- Glutamate + 3-Methyl-2-oxobutanoate → alpha-Ketoglutarate, 2-Oxoglutarate + L-Valine in the chloroplast. L-Valine:2-oxoglutarate aminotransferase (reversible) (EC 2.6.1.42), encoded by ATCol_0_3G43990.
- H2O, water + 2-Methylprop-2-enoyl-CoA → (S)-3-Hydroxyisobutyryl-CoA in the chloroplast. (S)-3-hydroxyisobutyryl-CoA hydro-lyase, no gene assigned. Evidence and GPR from Uniprot or BRENDA
- (S)-3-Hydroxyisobutyryl-CoA → H2O, water + 2-Methylprop-2-enoyl-CoA in the chloroplast. (S)-3-hydroxyisobutyryl-CoA hydro-lyase (reversible), no gene assigned. Evidence and GPR from Uniprot or BRENDA
- H2O, water + (S)-3-Hydroxyisobutyryl-CoA → 4 H+, proton + (S)-3-Hydroxyisobutyrate + CoA in the chloroplast. (S)-3-hydroxyisobutyryl-CoA hydrolase, no gene assigned. Evidence and GPR from Uniprot or BRENDA

Subsystem: MetaCyc:L-valine degradation I